Klebsiella_pneumoniae_subsp._pneumoniae_HS11286_Metacyc (JunGeng/Microbiota-D3): tetrahydromonapterin biosynthesis
Organism: Klebsiella pneumoniae subsp. pneumoniae HS11286
3 reactions and 3 genes.

1. GTP cyclohydrolase;GTP cyclohydrolase I (GTP-CYCLOHYDRO-I-RXN), EC 3.5.4.16
   GTP + H2O -> 7,8-dihydroneopterin 3'-triphosphate + formate + H+  (system)
   Genes: KPHS_36540

2. dihydroneopterin triphosphate 2'-epimerase (H2NTPEPIM-RXN), EC 5.1.99.7
   7,8-dihydroneopterin 3'-triphosphate <-> 7,8-dihydromonapterin triphosphate  (system)
   Genes: KPHS_37600

3. dihydromonapterin reductase (RXN0-6367), EC 1.5.1.50
   7,8-dihydromonapterin + NADPH + H+ -> 5,6,7,8-tetrahydromonapterin + NADP+  (system)
   Genes: KPHS_24270